Pathway: Polyketide sugar unit biosynthesis - Rhodococcus sp. 2G
KEGG pathway rhzg00523
Organism: Rhodococcus sp. 2G (Prokaryotes > Bacteria > Actinomycetota > Rhodococcus)
The steps and any description are KEGG's general ones. This genome's genes are matched to them by orthology.
Only part of this genome's gene assignments is listed here.
Class: Metabolism > Metabolism of terpenoids and polyketides

[Reactions]
  dTDP-4-oxo-6-deoxy-D-glucose => dTDP-3,4-dioxo-2,6-dideoxy-D-glucose. dTDP-4-oxo-6-deoxy-D-glucose <=> dTDP-3,4-dioxo-2,6-dideoxy-D-glucose + H2O (R05518, EC 4.2.1.159). Catalysed by dTDP-4-dehydro-6-deoxy-alpha-D-glucopyranose 2,3-dehydratase: BO226_24645.
  dTDP-4-oxo-2,6-dideoxy-D-glucose => dTDP-4-oxo-2,3,6-trideoxy-D-glucose. dTDP-4-oxo-2,6-dideoxy-D-glucose + Reduced ferredoxin + H+ <=> dTDP-4-oxo-2,3,6-trideoxy-D-glucose + H2O + Oxidized ferredoxin (R08930, EC 4.2.1.164). Catalysed by dTDP-4-dehydro-2,6-dideoxy-D-glucose 3-dehydratase: BO226_24660.
  dTDP-glucose => dTDP-4-oxo-6-deoxy-D-glucose. dTDP-glucose <=> dTDP-4-oxo-6-deoxy-D-glucose + H2O (R06513, EC 4.2.1.46). Catalysed by dTDP-glucose 4,6-dehydratase: BO226_17810.

[Modules complete in this genome]
  dTDP-L-Rha biosynthesis, Glc-1P => dTDP-L-Rha (M00793)
